AGORA2 Bacillus cereus F: Vitamin B2 metabolism
Organism: Bacillus cereus F
12 reactions and 18 genes.

1. 3,4-Dihydroxy-2-butanone-4-phosphate synthase, EC 4.1.99.12
   D-ribulose 5-phosphate(2-) => 3,4-dihydroxy-2-butanone 4-phosphate + Formate + H+  (cytosol)
   Genes: MW1_RS20365 and MW1_RS20365

2. riboflavin synthase, EC 2.5.1.9
   4-(1-D-Ribitylamino)-5-aminouracil + 3,4-dihydroxy-2-butanone 4-phosphate => 6,7-Dimethyl-8-(1-D-ribityl)lumazine + 2 H2O + phosphate  (cytosol)
   Genes: WP_000230889.1 or MW1_RS20370

3. riboflavin synthase, EC 2.5.1.9
   2 6,7-Dimethyl-8-(1-D-ribityl)lumazine => 4-(1-D-Ribitylamino)-5-aminouracil + Riboflavin  (cytosol)
   Genes: MW1_RS20360

4. Riboflavin Kinase, EC 2.7.1.26
   ATP + Riboflavin => ADP + FMN + H+  (cytosol)
   Genes: MW1_RS18415 and MW1_RS18415

5. FMN Adenylyltransferase, EC 2.7.7.2
   ATP + FMN + H+ => FAD + Diphosphate  (cytosol)
   Genes: MW1_RS18415 and MW1_RS18415

6. Ferroxidase, EC 1.16.3.1
   4 Fe2+ + 4 H+ + O2 => 4 Fe3+ + 2 H2O  (cytosol)
   Genes: MW1_RS10165 or MW1_RS25365

7. GTP cyclohydrolase II, EC 3.5.4.25
   GTP + 3 H2O => 2,5-Diamino-6-hydroxy-4-(5-phosphoribosylamino)-pyrimidine + Formate + 2 H+ + Diphosphate  (cytosol)
   Genes: MW1_RS20365

8. diaminohydroxyphosphoribosylaminopyrimidine deaminase, EC 3.5.4.26
   2,5-Diamino-6-hydroxy-4-(5-phosphoribosylamino)-pyrimidine + H2O + H+ => 5-Amino-6-(5-phosphoribosylamino)uracil + Ammonium  (cytosol)
   Genes: MW1_RS20355 and MW1_RS20355

9. 5-amino-6-(5-phosphoribosylamino)uracil reductase, EC 1.1.1.193
   5-Amino-6-(5-phosphoribosylamino)uracil + H+ + NADPH => 5-Amino-6-(5-phosphoribitylamino)uracil + NADP+  (cytosol)
   Genes: MW1_RS20355 or MW1_RS20355

10. pyrimidine phosphatase, EC 3.1.3.-
   5-Amino-6-(5-phosphoribitylamino)uracil + H2O => 4-(1-D-Ribitylamino)-5-aminouracil + phosphate  (cytosol)

11. GTP diphosphokinase, EC 2.7.6.5
   ATP + GTP => AMP + Guanosine 3-diphosphate 5-triphosphate + H+  (cytosol)
   Genes: MW1_RS21805 or MW1_RS13725 or (WP_001262814.1 or MW1_RS12130 or MW1_RS21510 or MW1_RS06350 or WP_001081482.1 or WP_000456217.1 or WP_016717717.1)

12. 5-Nucleotidase (dTMP), EC 3.1.3.35, 3.1.3.5, 3.1.3.89
   H2O + NMN => phosphate + N-Ribosylnicotinamide  (cytosol)
   Genes: MW1_RS20310

Genes: MW1_RS20355, MW1_RS20365, MW1_RS10165, MW1_RS25365, MW1_RS18415, MW1_RS21805, MW1_RS13725, WP_001262814.1, MW1_RS12130, MW1_RS21510, MW1_RS06350, WP_001081482.1, WP_000456217.1, WP_016717717.1, MW1_RS20310, WP_000230889.1, MW1_RS20370, MW1_RS20360